2026801.0 (lanl/friendlyNets): Sulfur metabolism
Organism: Verrucomicrobiales bacterium
3 reactions and 6 genes.
The model file names no subsystems; reactions are grouped by the subsystem or pathway that their identifiers have in BiGG, VMH, KEGG or MetaCyc, so a group may be only a fragment of its pathway.

1. adenosine 3',5'-bisphosphate,sulfite:oxidized-thioredoxin oxidoreductase (3'-phosphoadenosine-5'-phosphosulfate -forming), EC 1.8.4.8
   3-phosphoadenylylsulfate + trdrd => Adenosine 3-5-bisphosphate + H+ + Sulfite + trdox  (cytosol)
   Genes: HBJ86543.1 or HBJ85950.1 or HBJ86033.1 or HBJ86870.1 or HBJ83123.1

2. hydrogen-sulfide:NADP+ oxidoreductase, EC 1.8.1.2, 1.8.2.2
   3 H2O + 3 NADP + H2S <=> 3 NADPH + 3 H+ + Sulfite  (cytosol)
   Genes: HBJ86194.1

3. hydrogen-sulfide:flavocytochrome c oxidoreductase, EC 1.8.2.3
   2 Cytochrome c3+ + H2S => H+ + S + 2 Cytochrome c2+  (cytosol)